One subsystem of AGORA2 Enterococcus faecium E1552, a genome-scale metabolic model of Enterococcus faecium E1552, version 2.01: 4 reactions and 4 genes.

1. Adenine Phosphoribosyltransferase, EC 2.4.2.7, 2.4.2.8
   Adenine + 5-Phospho-alpha-D-ribose 1-diphosphate → AMP + Diphosphate  (cytosol)
   Genes: OI3_RS10190
   Rhea 16612; KEGG R00190; MetaNetX MNXR95482

2. Guanine Phosphoribosyltransferase, EC 2.4.2.22, 2.4.2.7, 2.4.2.8
   Guanine + 5-Phospho-alpha-D-ribose 1-diphosphate → GMP + Diphosphate  (cytosol)
   Genes: OI3_RS14295
   Rhea 25427; KEGG R01229; MetaNetX MNXR100409

3. Hypoxanthine Phosphoribosyltransferase (Hypoxanthine), EC 2.4.2.8
   Hypoxanthine + 5-Phospho-alpha-D-ribose 1-diphosphate → IMP + Diphosphate  (cytosol)
   Genes: OI3_RS14295
   Rhea 17976; KEGG R01132; MetaNetX MNXR100752

4. uracil phosphoribosyltransferase, EC 2.4.2.9
   5-Phospho-alpha-D-ribose 1-diphosphate + uracil → Diphosphate + UMP  (cytosol)
   Genes: OI3_RS09985 and (OI3_RS09985 or OI3_RS15125)
   KEGG R00966; MetaNetX MNXR105142

Genes: OI3_RS10190, OI3_RS14295, OI3_RS09985, OI3_RS15125

Subsystem: Nucleotide salvage pathway